Reactions with no subsystem in Gardnerella vaginalis
Subsystem of 2702.104 (emmamglass/Gardnerella_Pangenome), a genome-scale metabolic model of Gardnerella vaginalis. It holds 99 reactions and 67 genes.
Gene identifiers with a prefix, such as pfla:Pflav_073950, appear to be sequence matches in KEGG and can belong to other species.

- H2S2O3 + O-Acetyl-L-serine + trdrd ⇌ Acetate + H+ + Sulfite + L-Cysteine + trdox in the cytosol. O3-Acetyl-L-serine acetate-lyase (adding hydrogen sulfide) (EC 2.5.1.47, 2.5.1.49), encoded by pfla:Pflav_073950 or gvg:HMPREF0421_21031.
- H2O + NAD + L-Threonine ⇌ NADH + Acetate + Glycine + 2 H+ in the cytosol. Threonine dehydrogenase, no gene assigned.
- Glycine + 5-Formyltetrahydrofolate + AH2 + tRNA containing s2U ⇌ A + tRNA containing cnm5s2U + H2O + Tetrahydrofolate in the cytosol. tRNA uridine 5-carboxymethylaminomethyl modification, encoded by drm:Dred_3324 or stem:CLM74_21280.
- 0.5 L-Alanine + 0.25 L-Arginine + 0.5 L-Asparagine + 0.5 L-Aspartate + 0.05 L-Cysteine + 0.25 L-Glutamine + 0.5 L-Glutamate + 0.5 Glycine + 0.05 L-Histidine + 0.5 L-Isoleucine + 0.5 L-Leucine + 0.5 L-Lysine + 0.25 L-Methionine + 0.5 L-Phenylalanine + 0.25 L-Proline + 0.5 L-Serine + 0.5 L-Threonine + 0.05 L-Tryptophan + 0.25 L-Tyrosine + 0.5 L-Valine + H2O + 20 ATP → Protein biosynthesis + 20 ADP + 20 Phosphate in the cytosol. Protein biosynthesis, no gene assigned.
- 0.4 Protein biosynthesis + 0.15 RNA transcription + 0.05 DNA replication + 0.05 Lipid + 0.2 Cofactor Pool + 20 H2O + 20 ATP → Biomass + 20 ADP + 20 Phosphate in the cytosol. Biomass Reaction, no gene assigned.
- 0.4928 L-Glutamate + 0.7723 Glycine + 0.5051 L-Alanine + 0.6114 L-Lysine + 0.2801 L-Aspartate + 0.3653 L-Arginine + 0.4928 L-Glutamine + 0.4091 L-Serine + 0.2145 L-Methionine + 0.1028 L-Tryptophan + 0.3329 L-Phenylalanine + 0.2097 L-Tyrosine + 0.1073 L-Cysteine + 0.6555 L-Leucine + 0.1546 L-Histidine + 0.3041 L-Proline + 0.2801 L-Asparagine + 0.5807 L-Valine + 0.3526 L-Threonine + 0.5107 L-Isoleucine ⇌ Protein in the cytosol. Protein synthesis (B. subtilis), no gene assigned.
- Protein ⇌ L-Glutamyl-tRNA-Glu in the cytosol. rxn05787, no gene assigned.
- 33 ATP + 26 L-Glutamate + 12 tRNA-Glu ⇌ 22 PPi + 43 AMP + 39 H+ + 6 L-Glutamyl-tRNA-Glu in the cytosol. L Glutamate Trna Glu Ligase Amp Forming, no gene assigned.
- ATP + L-Glutamate ⇌ PPi + AMP + L-Glutamyl-tRNA-Glu in the cytosol. Glutamyl-tRNA synthetase, mitochondrial, no gene assigned.
- L-Cysteine → L-Serine in the cytosol. R02818, no gene assigned.
- tRNA(Sec) + ATP + L-Serine ⇌ L-Seryl-tRNA(Sec) + 2 ADP + PPi + AMP in the cytosol. L-serine:tRNASec ligase (AMP-forming) (EC 6.1.1.11), encoded by gvg:HMPREF0421_20415.
- L-Cysteine + Dethiobiotin → L-Alanine + 2 H+ + BIOT in the cytosol. biotin synthase (ala-L producing), no gene assigned.
- N-Acetylmuramoyl-Ala + H2O ⇌ N-Acetyl-D-muramoate + L-Alanine in the cytosol. N-Acetylmuramoyl-Ala amidohydrolase (EC 3.5.1.28), encoded by cth:Cthe_0605 or lagl:BEN83_03485 or aur:HMPREF9243_1865.
- 0.005 ABEE + 0.005 Mn2+ + 0.005 Na+ + 0.005 Ca2+ + 0.005 Fe2+ + 0.005 K+ + 0.005 BIOT + 0.005 PAN + 0.005 Pyridoxol + 0.005 Folate + 0.005 Nicotinamide + 0.005 Riboflavin + 0.005 Thiamin + 0.005 Co2+ + 0.005 Mg + 0.005 Cl- + 0.005 Acetyl-CoA + 0.0005 CoA + 0.0005 FAD + 0.005 NAD + 0.005 NADH + 0.005 NADP + 0.005 NADPH + 0.005 ATP + 0.005 ADP + 0.5 Phosphate + 0.005 PPi + 0.005 GTP + 0.005 GDP → Cofactor Pool in the cytosol. Cofactor Pool, no gene assigned.
- 2 GTP ⇌ cdiGMP + 2 PPi + 2 H+ in the cytosol. Pled (EC 2.7.7.65), encoded by bsed:DN745_08300 or cap:CLDAP_13880 or gba:J421_2715 or mbu:Mbur_1899 or pcay:FRD00_28285.
- Protein asparagine + Oligosaccharide-PP-Dol ⇌ Glycoprotein with the oligosaccharide chain attached by N-glycosyl linkage to protein L-asparagine + Dolichyl diphosphate in the cytosol. Dolichyl-Diphosphooligosaccharide:Protein-L-Asparagine Oligopolysaccharidotransferase (EC 2.4.1.119, 2.4.99.18), encoded by ndv:NDEV_0103.
- Cyanoglycoside + H2O ⇌ Cyanohydrin + D-Glucose in the cytosol. Cyanoglycoside glucohydrolase (EC 3.2.1.21), encoded by now:GBF35_11770 or noa:BKM31_32915.
- Galactose + D-Glucose → LACT + H2O in the cytosol. B-Galactosidase (EC 3.2.1.108, 3.2.1.23), encoded by tit:Thit_0052 or alus:STSP2_02529 or lrs:PX52LOC_03356 or gvh:HMPREF9231_1385 or gvg:HMPREF0421_21247.
- Adenylylselenate + ATP ⇌ 3'-Phosphoadenylylselenate + ADP + H+ in the cytosol. ATP:adenylylsulfate 3'-phosphotransferase (EC 2.7.1.25), encoded by gak:X907_0578 or pmob:HG718_01310 or abq:ABAZ39_06030 or azt:TSH58p_03810 or rpe:RPE_1761.
- Se-Adenosylselenohomocysteine + H2O ⇌ Selenohomocysteine + Adenosine in the cytosol. Se-Adenosylselenohomocysteine hydrolase (EC 3.3.1.1), encoded by gvg:HMPREF0421_20382.
- N-Acetyl-beta-D-glucosamine + ATP ⇌ 2-acetamido-2-deoxy-1-O-phosphonato-alpha-D-glucopyranose + ADP + H+ in the cytosol. ATP:N-acetyl-D-glucosamine 1-phosphotransferase (EC 2.7.1.162), encoded by mro:MROS_1678.
- Holo-[carboxylase] + ATP + H2CO3 ⇌ Carboxybiotin-carboxyl-carrier protein + ADP + Phosphate + H+ in the cytosol. biotin carboxylase (EC 6.3.4.14), encoded by gvh:HMPREF9231_0303.
- UDP-L-arabinofuranose ⇌ UDP-L-arabinose in the cytosol. Os03g0599800 protein (EC 5.4.99.30), encoded by gvg:HMPREF0421_20414 or lacy:A4V08_23345.
- DNA 5'-phosphate + ATP ⇌ DNA + PPi + AMP in the cytosol. (Deoxyribonucleotide)n:5'-phospho-(deoxyribonucleotide)m ligase (AMP-forming) (EC 6.5.1.1), encoded by pek:FFJ24_021275.
- NAD + DNA 5'-phosphate ⇌ AMP + Nicotinamide ribonucleotide + DNA in the cytosol. (Deoxyribonucleotide)n:5'-phospho-(deoxyribonucleotide)m ligase (AMP-forming, NMN-forming) (EC 6.5.1.2), encoded by gvg:HMPREF0421_20836 or rum:CK1_05510.
- dTDPglucose ⇌ dTDP-galactose in the cytosol. dTDPglucose 4-epimerase (EC 5.1.3.2), encoded by con:TQ29_09885 or gvg:HMPREF0421_21174.
- [tRNA(Ile2)]-cytidine34 + L-Lysine + ATP ⇌ [tRNA(Ile2)]-lysidine34 + H2O + PPi + AMP in the cytosol. L-lysine:[tRNA(Ile2)]-cytidine34 ligase (AMP-forming) (EC 6.3.4.19), encoded by dge:Dgeo_0991 or gvg:HMPREF0421_20440.
- 1,2-Diacyl-3-O-(alpha-D-glucopyranosyl)-sn-glycerol + UDP-glucose ⇌ Glcalpha1->2Glcalpha1->3acyl2Gro + UDP in the cytosol. Udp-Glucose:1,2-Diacyl-3-O-(Alpha-D-Glucopyranosyl)-Sn-Glycerol (1->2) Glucosyltransferase (EC 2.4.1.208), encoded by fma:FMG_0874.
- 2-Oxobutyrate + 2-Hydroxyethyl-ThPP ⇌ 2-Aceto-2-hydroxybutanoate + TPP in the cytosol. (S)-2-Aceto-2-hydroxybutanoate pyruvate-lyase (carboxylating) (EC 2.2.1.6), encoded by gvg:HMPREF0421_20896.
- 2-Hydroxyethyl-ThPP + Pyruvate ⇌ (2S)-2-hydroxy-2-methyl-3-oxobutanoate + TPP in the cytosol. (S)-2-Acetolactate pyruvate-lyase (carboxylating) (EC 2.2.1.6), encoded by gvg:HMPREF0421_20896.
- Pyruvate + 2-Hydroxyethyl-ThPP ⇌ TPP + ALCTT in the cytosol. 2-Acetolactate pyruvate-lyase (carboxylating) (EC 2.2.1.6), encoded by gvg:HMPREF0421_20896.
- 2 Amylose ⇌ Starch in the cytosol. 1,4-alpha-glucan branching enzyme / starch branching enzyme class II (SBE2-1) (EC 2.4.1.18), encoded by gvh:HMPREF9231_0586.
- H2O + Starch ⇌ Maltose in the cytosol. [matodextrin has been excluded, C unbalanced]beta-amylase (BMY1) / 1,4-alpha-D-glucan maltohydrolase (EC 3.2.1.2), encoded by gvg:HMPREF0421_20224 or gvh:HMPREF9231_0972 or gvh:HMPREF9231_1307 or gvg:HMPREF0421_20921.
- Starch ⇌ Dextrin in the cytosol. Alpha-Amylase, Amy3, Putative / 1,4-Alpha-D-Glucan Glucanohydrolase, Putative (EC 3.2.1.1), encoded by gvh:HMPREF9231_0972 or gvh:HMPREF9231_1307.
- 2 H2O + Dextrin ⇌ 2 ALPHA-D-GLUCOSE in the cytosol. Isomaltase (EC 3.2.1.10), encoded by gvh:HMPREF9231_0082.
- H2O + Dextrin ⇌ ALPHA-D-GLUCOSE in the cytosol. R06199 (EC 3.2.1.10, 3.2.1.3), encoded by gvh:HMPREF9231_0082.
- 50 ATP + 50 Glucose-1-phosphate ⇌ 50 ADP + 50 PPi + Starch in the cytosol. ADP Glucose Pyrophosphorylase (EC 2.7.7.27), no gene assigned.
- H2O + NAD + UDP-glucose → UDPglucuronate + NADH + 4 H+ in the cytosol. Udp Glucose Nad 6 Oxidoreductase, encoded by sst:SSUST3_0748.
- Monocarboxylic acid amide + H2O ⇌ Carboxylic acid + NH3 in the cytosol. Monocarboxylic acid amide amidohydrolase (EC 3.5.1.4), encoded by lagg:B0E33_10030.
- tRNA precursor + ATP + 2 CTP ⇌ tRNA with a 3' CCA end + 3 PPi in the cytosol. CTP,CTP,ATP:tRNA cytidylyl,cytidylyl,adenylyltransferase (EC 2.7.7.72), encoded by chu:CHU_2535.
- tRNA with a 3' CC + ATP ⇌ PPi + H+ + tRNA with a 3' CCA end in the cytosol. ATP:tRNA adenylyltransferase (EC 2.7.7.72), encoded by chu:CHU_2535.
- CTP + tRNA precursor ⇌ tRNA with a 3' cytidine + PPi in the cytosol. CTP:tRNA cytidylyltransferase (EC 2.7.7.72), encoded by chu:CHU_2535.
- CTP + tRNA with a 3' cytidine ⇌ tRNA with a 3' CC + PPi + H+ in the cytosol. CTP:tRNA cytidylyltransferase (EC 2.7.7.72), encoded by chu:CHU_2535.
- H2O + ATP + Selenomethionine ⇌ Se-Adenosylselenomethionine + Phosphate + PPi + H+ in the cytosol. Atp:L-Selenomethione S-Adenosyltransferase (EC 2.5.1.6), encoded by gvh:HMPREF9231_0802 or geq:CG018_04705 or absi:A9CBEGH2_04770.
- Adenosine 3-5-bisphosphate + H2O → Phosphate + AMP in the cytosol. 3'(2'),5'-BISPHOSPHATE-NUCLEOTIDASE-RXN (EC 3.1.3.7), encoded by gvh:HMPREF9231_1063 or dal:Dalk_2742.
- 2-Dehydro-D-galactonate + NADP ⇌ 2,5-diketo-D-gluconate + NADPH + H+ in the cytosol. 2-dehydro-L-idonate:NADP+ 5-oxidoreductase (EC 1.1.1.274), encoded by gvg:HMPREF0421_20375.
- Acyl-[acyl-carrier protein] + 1-Acyl-sn-glycerol 3-phosphate ⇌ 1,2-diacyl-sn-glycerol 3-phosphate + ACP in the cytosol. acyl-ACP:1-acyl-sn-glycerol-3-phosphate 2-O-acyltransferase (EC 2.3.1.51), encoded by aey:CDG81_06980 or gvg:HMPREF0421_20601.
- H2O ⇌ 1,2-diacyl-sn-glycerol 3-phosphate in the cytosol. glycoprotein-phosphatidylinositol phosphatidohydrolase (EC 3.1.4.50), no gene assigned.
- Glycerol-3-phosphate + Myristoyl-ACP ⇌ 1-tetradecanoyl-sn-glycerol 3-phosphate + ACP in the cytosol. glycerol-3-phosphate acyltransferase (C14:0) (EC 2.3.1.15), no gene assigned.
- 1-tetradecanoyl-sn-glycerol 3-phosphate + H+ + Myristoyl-ACP ⇌ 1,2-ditetradecanoyl-sn-glycerol 3-phosphate + ACP in the cytosol. 1-tetradecanoyl-sn-glycerol 3-phosphate O-acyltransferase (n-C14:0) (EC 2.3.1.51), no gene assigned.
- 18 H+ + 15 Butyryl-ACP + 4 Malonyl-acyl-carrierprotein- ⇌ 4 CO2 + 4 3-Oxohexanoyl-[acp] + 15 ACP in the cytosol. Butyryl [Acyl Carrier Protein] Malonyl [Acyl Carrier Protein] C Acyltransferase Decarboxylating, no gene assigned.
- ATP + 1,2-Diacyl-sn-glycerol ditetradecanoyl ⇌ 1,2-ditetradecanoyl-sn-glycerol 3-phosphate + ADP in the cytosol. diacylglycerol kinase (n-C14:0) (EC 2.7.1.107), no gene assigned.
- CDP-1,2-ditetradecanoylglycerol + H2O ⇌ CMP + H+ + 1,2-ditetradecanoyl-sn-glycerol 3-phosphate in the cytosol. CDP-Diacylglycerol pyrophostatase (n-C14:0) (EC 3.6.1.26), no gene assigned.
- NADP + 6-O-phosphonato-alpha-D-glucopyranose ⇌ NADPH + H+ + 6-phospho-D-glucono-1-5-lactone in the cytosol. Glucose 6-Phosphate Dehydrogenase (G6P-A) (EC 1.1.1.49), encoded by gvg:HMPREF0421_21326.
- Base Q + tRNA guanine ⇌ tRNA queuine + Guanine in the cytosol. tRNA-guanine:queuine tRNA-ribosyltransferase (EC 2.4.2.29), encoded by gvh:HMPREF9231_0066.
- 9 ATP + 2 Mevalonic acid → 9 5-phosphomevalonate + 9 ADP + 11 H+ in the cytosol. Atp R Mevalonate 5 Phosphotransferase, encoded by gvg:HMPREF0421_21153.
- 14 Farnesylfarnesylgeraniol + 37 1-4-Dihydroxy-2-naphthoate ⇌ 27 CO2 + 14 PPi + 135 H+ + 47 2dmmq7 in the cytosol. R05617_c, encoded by gvh:HMPREF9231_0993.
- ATP + D-Fructose ⇌ ADP + H+ + D-fructose-6-phosphate in the cytosol. Fructokinase (EC 2.7.1.1, 2.7.1.4), encoded by gvh:HMPREF9231_0350.
- Dihydromonacolin L → 11 NADPH + S-Adenosyl-L-methionine + Acetyl-CoA + 10 H+ + 8 Malonyl-CoA in the cytosol. acyl-CoA:malonyl-CoA C-acyltransferase (decarboxylating, oxoacyl- (EC 2.3.1.161), no gene assigned.
- S-Adenosyl-L-methionine + rRNA ⇌ rRNA containing N2-methylguanine + S-Adenosyl-homocysteine in the cytosol. S-adenosyl-L-methionine:rRNA (guanine-N2-)-methyltransferase (EC 2.1.1.171, 2.1.1.172, 2.1.1.173), encoded by gvg:HMPREF0421_20525 or dsf:UWK_00711 or gvg:HMPREF0421_21145 or lxy:O159_26620.
- tRNA guanine + S-Adenosyl-L-methionine ⇌ tRNA containing N1-methylguanine + S-Adenosyl-homocysteine + H+ in the cytosol. S-Adenosyl-L-methionine:tRNA (guanine-N1-)-methyltransferase, encoded by gvg:HMPREF0421_21144.
- 8 FADH2 + 8 NADH + PPi + AMP + 9 Acetyl-CoA + 9 H+ → ocdca + 8 H2O + ATP + 8 NAD + 9 CoA + 8 FAD in the cytosol. Fatty acid oxidation (octadecanoate), no gene assigned.
- H2O + 1,2-dioctadecanoyl-sn-glycerol 3-phosphate ⇌ 1-octadecanoyl-sn-glycerol 3-phosphate + 2 H+ + ocdca in the cytosol. Phospholipase A2 (phosphatidate, n-C18:0) (periplasm) (EC 3.1.1.4), no gene assigned.
- 8 H2O + ATP + 8 NAD + 9 CoA + ocdca + 8 Ubiquinone-8 ⇌ 8 NADH + PPi + AMP + 9 Acetyl-CoA + 9 H+ + 8 Ubiquinol-8 in the cytosol. Fatty acid oxidation (octadecanoate:ubiquinone), no gene assigned.
- CDP-1,2-dihexadecanoylglycerol + Glycerol-3-phosphate ⇌ Phosphatidylglycerophosphate dihexadecanoyl + CMP in the cytosol. Phosphatidylglycerol synthase (n-C16:0) (EC 2.7.8.5), no gene assigned.
- 0.005 Phosphatidylglycerophosphate ditetradecanoyl + 0.005 Diglucosyl-1,2 dipalmitoylglycerol + 0.005 Phosphatidylglycerophosphate dihexadecanoyl + 0.005 Phosphatidylglycerol dioctadecanoyl + 0.005 Diglucosyl-1,2 dimyristoylglycerol + 0.005 Monoglucosyl-1,2 dipalmitoylglycerol + 0.005 Monoglucosyl-1,2 dimyristoylglycerol → Lipid in the cytosol. Lipid composition, no gene assigned.
- 1,2-Diacyl-sn-glycerol ditetradecanoyl + UDP-glucose ⇌ Monoglucosyl-1,2 dimyristoylglycerol + UDP in the cytosol. myristoyl-UDP-glucosyltransferase (monoglucosyl), no gene assigned.
- UDP-glucose + Monoglucosyl-1,2 dimyristoylglycerol ⇌ Diglucosyl-1,2 dimyristoylglycerol + UDP in the cytosol. myristoyl-UDP-glucosyltransferase (diglucosyl), no gene assigned.
- L-Glutamine + Chorismate → Pyruvate + L-Glutamate + H+ + ABEE in the cytosol. para-aminobenzoate synthetase component II, no gene assigned.
- NH3 + ribose-5-phosphate + Glyceraldehyde3-phosphate → 4 H2O + Phosphate + Pyridoxal phosphate + H+ in the cytosol. Pyridoxal 5'-Phosphate Synthase (Glutamine Hydrolyzing) (EC 4.3.3.6), no gene assigned.
- Homocysteine ⇌ 2-Aminobut-2-enoate + H+ + H2S in the cytosol. L-homocysteine hydrogen-sulfide-lyase (EC 4.4.1.2), no gene assigned.
- GSH + 2-(S-Glutathionyl)acetyl chloride ⇌ 2-(S-Glutathionyl)acetyl glutathione in the cytosol. 2-(S-Glutathionyl)acetyl chloride:glutathione R-transferase (EC 2.5.1.18), no gene assigned.
- L-Inositol + CDP-1,2-dihexadecanoylglycerol ⇌ CMP + H+ + 1-Phosphatidyl-myo-inositol in the cytosol. CDP diacylglycerol inositon 3-phosphatidyltransferase, no gene assigned.
- H2O + 1-Phosphatidyl-myo-inositol ⇌ H+ + Inositol 1-phosphate + 1,2-Diacyl-sn-glycerol dihexadecanoyl in the cytosol. phospholipase C, no gene assigned.
- 1,2-Diacyl-sn-glycerol dihexadecanoyl + UDP-glucose ⇌ Monoglucosyl-1,2 dipalmitoylglycerol + UDP in the cytosol. palmitoyl-UDP-glucosyltransferase (monoglucosyl), no gene assigned.
- UDP-glucose + Monoglucosyl-1,2 dipalmitoylglycerol ⇌ UDP + Diglucosyl-1,2 dipalmitoylglycerol in the cytosol. palmitoyl-UDP-glucosyltransferase (diglucosyl), no gene assigned.
- 3 UDP-glucose + 0.01 1,2-Diacyl-sn-glycerol ⇌ 0.01 t12dg_BS + 3 UDP + 3 H+ in the cytosol. UGT2_BS, no gene assigned.
- UDP-glucose + d12dg_BS ⇌ UDP + H+ + t12dg_BS in the cytosol. UDP-glucosyltransferase (triglucosyl), no gene assigned.
- NAD + L-Lysine → delta1-Piperideine-6-L-carboxylate + NADH + NH3 + 2 H+ in the cytosol. Lysdh (EC 1.4.1.18), no gene assigned.
- NADP + delta1-Piperideine-6-L-carboxylate → Dihydrodipicolinate + NADPH + H+ in the cytosol. dihydrodipicolinate reductase, no gene assigned.
- Dihydrodipicolinate → Pyruvate + L-Aspartate4-semialdehyde in the cytosol. DIHYDRODIPICSYN-RXN, no gene assigned.
- H2O → L-Serine in the cytosol. rxn07060 (EC 3.2.1.110), no gene assigned.
- ATP + NH3 + L-Aspartate → L-Asparagine + ADP + Phosphate + H+ in the cytosol. L-Aspartate:ammonia ligase (ADP-forming) (EC 6.3.1.4), no gene assigned.
- dATP + 0.5 dCTP + TTP + 0.5 dGTP + 4 ATP + H2O → DNA replication + 4 ADP + 4 Phosphate + PPi in the cytosol. DNA replication, no gene assigned.
- 30 UDP-N-acetyl-D-galactosamine + H2O + 30 UDP-glucose ⇌ tcam + 30 UDP + 30 H+ + 30 UMP in the cytosol. TECA4S, no gene assigned.
- 30 H2O + 30 UDP-glucose + 30 UDP-N-acetyl-D-galactosamine ⇌ tcam + 30 UDP + 60 H+ + 30 UMP in the cytosol. Minor Teichoic Acid Synthesis (N=30), no gene assigned.
- 2 H2O + 2 Urea → 2 CO2 + 3 NH3 in the cytosol. Urea Amidohydrolase, no gene assigned.
- UDP-glucose + 1,2-Diacyl-sn-glycerol ⇌ UDP + H+ + m12dg_BS in the cytosol. UDP-glucosyltransferase (monoglucosyl), no gene assigned.
- m12dg_BS + UDP-glucose ⇌ d12dg_BS + UDP + H+ in the cytosol. UDP-glucosyltransferase (diglucosyl), no gene assigned.
- Cytidine → L-Cysteine + 2-Aminobut-2-enoate in the cytosol. L-cystathionine cysteine-lyase (EC 4.4.1.1), no gene assigned.
- 0.5 CTP + 0.5 UTP + 2 ATP + 0.5 GTP + H2O → RNA transcription + 2 ADP + 2 Phosphate + PPi in the cytosol. RNA transcription, no gene assigned.
- Glycerol-3-phosphate + CDP-1,2-ditetradecanoylglycerol ⇌ CMP + Phosphatidylglycerophosphate ditetradecanoyl in the cytosol. Phosphatidylglycerol synthase (n-C14:0) (EC 2.7.8.5), no gene assigned.
- Cycloartenol ⇌ Zymosterol in the cytosol. rxn06477, no gene assigned.
- 2 CO2 + Zymosterol → 6 NADPH + 6 O2 + 6 H+ in the cytosol. rxn03190 (EC 1.1.1.170, 1.1.1.270, 1.14.13.72), no gene assigned.
- 3 NADPH + 3 O2 + 2 H+ + Mg-Protoporphyrin IX 13-monomethyl ester ⇌ 5 H2O + 3 NADP + Divinylprotochlorophyllide in the cytosol. Magnesium-Protoporphyrin Ix Monomethyl Ester (Oxidative) Cyclase (EC 1.14.13.81), no gene assigned.
- cardiolipin tetraoctadecanoyl + H2O ⇌ 1,2-dioctadecanoyl-sn-glycerol 3-phosphate + Phosphatidylglycerol dioctadecanoyl in the cytosol. cardiolipin hydrolase (periplasm, n-C18:0), no gene assigned.
- 2 Phosphatidylglycerol dioctadecanoyl ⇌ Glycerol + cardiolipin tetraoctadecanoyl in the cytosol. cardiolipin synthase (periplasmic, n-C18:0), no gene assigned.
- NAD + 2 Formate + 2 Oxidized-ferredoxins ⇌ NADH + 2 CO2 + H+ + 2 Reduced-ferredoxins in the cytosol. rxn41785_c (EC 1.17.1.11), no gene assigned.
- 40 H2O + 40 ATP + N2 + 12 Reduced-ferredoxins ⇌ 40 ADP + 40 Phosphate + 2 NH3 + 26 H+ + 3 H2 + 12 Oxidized-ferredoxins in the cytosol. rxn41598_c (EC 1.18.6.2), no gene assigned.

Genes: pfla:Pflav_073950, gvg:HMPREF0421_21031, bsed:DN745_08300, cap:CLDAP_13880, gba:J421_2715, mbu:Mbur_1899, pcay:FRD00_28285, gvg:HMPREF0421_20525, dsf:UWK_00711, gvg:HMPREF0421_21145, lxy:O159_26620, ndv:NDEV_0103, now:GBF35_11770, noa:BKM31_32915, tit:Thit_0052, alus:STSP2_02529, lrs:PX52LOC_03356, gvh:HMPREF9231_1385, gvg:HMPREF0421_21247, gak:X907_0578, pmob:HG718_01310, abq:ABAZ39_06030, azt:TSH58p_03810, rpe:RPE_1761, gvg:HMPREF0421_20382, drm:Dred_3324, stem:CLM74_21280, mro:MROS_1678, gvh:HMPREF9231_0303, gvg:HMPREF0421_20414, lacy:A4V08_23345, pek:FFJ24_021275, con:TQ29_09885, gvg:HMPREF0421_21174, gvg:HMPREF0421_20224, gvh:HMPREF9231_0972, gvh:HMPREF9231_1307, gvg:HMPREF0421_20921, dge:Dgeo_0991, gvg:HMPREF0421_20440, fma:FMG_0874, gvg:HMPREF0421_20896, gvg:HMPREF0421_20415, gvh:HMPREF9231_0586, sst:SSUST3_0748, lagg:B0E33_10030, cth:Cthe_0605, lagl:BEN83_03485, aur:HMPREF9243_1865, chu:CHU_2535, gvh:HMPREF9231_0802, geq:CG018_04705, absi:A9CBEGH2_04770, gvh:HMPREF9231_1063, dal:Dalk_2742, gvg:HMPREF0421_20375, gvg:HMPREF0421_20836, rum:CK1_05510, aey:CDG81_06980, gvg:HMPREF0421_20601, gvg:HMPREF0421_21144, gvh:HMPREF9231_0082, gvg:HMPREF0421_21326, gvh:HMPREF9231_0066, gvg:HMPREF0421_21153, gvh:HMPREF9231_0993, gvh:HMPREF9231_0350